L-methionine biosynthesis II (plants) in Serinicoccus marinus
Subsystem of Serinicoccus-marinus (paromita98/RECONSTRUCTION-OF-GENOME-SCALE-METABOLIC-MODEL), a genome-scale metabolic model of Serinicoccus marinus. It holds 19 reactions and 4 genes.

reaction | equation | compartment | EC | gene rule | PMID
rxn01300_c0: ATP:L-homoserine O-phosphotransferase | ATP + L-Homoserine → H+ + ADP + O-Phospho-L-homoserine | cytosol | 2.7.1.39 | - | -
rxn15500_c0: O-phosphorylhomoserine:selenocysteine Se-(3-amino-3-carboxypropyl)transferase | O-Phospho-L-homoserine + Selenocysteine → Phosphate + Selenocystathionine | cytosol | 2.5.1.48 | - | -
rxn03379_c0: Selenocystathionine L-homocysteine-lyase (deaminating) | H2O + Selenocystathionine → Pyruvate + NH3 + Selenohomocysteine | cytosol | 4.4.1.13, 4.4.1.6, 4.4.1.8 | - | -
rxn01735_c0: L-Cystine L-Cysteine-lyase (deaminating) | H2O + L-Cystine ⇌ Pyruvate + NH3 + Thiocysteine | cytosol | 4.4.1.1, 4.2.1.15 | NZ_CP043808_1_2848723_2850042 or NZ_CP043808_1_2942709_2941543 or NZ_CP043808_1_397214_396249 | -
rxn16206_c0: 5-methyltetrahydropteroyltri-L-glutamate:L-selenohomocysteine Se-methyltransferase | 5-Methyltetrahydropteroyltri-L-glutamate + Selenohomocysteine ⇌ Tetrahydropteroyltri-L-glutamate + Selenomethionine | cytosol | 2.1.1.13 | NZ_CP043808_1_2792669_2796247 | -
rxn03382_c0: O-Acetylhomoserine succinate-lyase (adding cysteine) | Selenocysteine + O-Acetylhomoserine ⇌ H+ + Acetate + Selenocystathionine | cytosol | 2.5.1.48 | - | -
rxn02302_c0: O-Acetyl-L-homoserine succinate-lyase (adding cysteine) | O-Acetyl-L-homoserine + L-Cysteine ⇌ H+ + Acetate + Cystathionine | cytosol | 2.5.1.48 | - | -
rxn00950_c0: Cystathionine L-homocysteine-lyase (deaminating) | H2O + Cystathionine → Pyruvate + NH3 + Homocysteine | cytosol | 4.4.1.13, 4.4.1.6, 4.4.1.8 | - | -
rxn03052_c0: 5-Methyltetrahydropteroyltri-L-glutamate:L-homocysteine S-methyltransferase | Homocysteine + 5-Methyltetrahydropteroyltri-L-glutamate → L-Methionine + Tetrahydropteroyltri-L-glutamate | cytosol | 2.1.1.14 | - | -
rxn05957_c0: O4-succinyl-L-homoserine:hydrogen sulfide S-(3-amino-3-carboxypropyl)transferase | H2S + O-Succinyl-L-homoserine ⇌ Succinate + Homocysteine | cytosol | 2.5.1.48 | - | -
rxn01816_c0: O-Succinyl-L-homoserine succinate-lyase (adding cysteine) | H+ + Succinate + Cystathionine ⇌ L-Cysteine + O-Succinyl-L-homoserine | cytosol | 2.5.1.48 | - | -
rxn00566_c0: L-Cysteine hydrogen-sulfide-lyase (deaminating; pyruvate-forming) | H2O + L-Cysteine → H+ + Pyruvate + NH3 + H2S | cytosol | 4.4.1.1, 4.2.1.15 | NZ_CP043808_1_2848723_2850042 or NZ_CP043808_1_2942709_2941543 or NZ_CP043808_1_397214_396249 | -
rxn15395_c0: O-Succinyl-L-homoserine succinate-lyase (adding cysteine) | L-Cysteine + O-Succinyl-L-homoserine ⇌ H+ + Succinate + (2R)-2-azaniumyl-4-{[(2R)-2-azaniumyl-2-carboxylatoethyl]sulfanyl}butanoate | cytosol | 2.5.1.48 | - | -
rxn03383_c0: O4-succinyl-L-homoserine:L-selenocysteine Se-(3-amino-3-carboxypropyl)transferase | Selenocysteine + O-Succinylhomoserine ⇌ H+ + Succinate + Selenocystathionine | cytosol | 2.5.1.48 | - | -
rxn06820_c0: O-phosphorylhomoserine:selenocysteine Se-(3-amino-3-carboxypropyl)transferase | Selenocysteine + O-Phosphorylhomoserine ⇌ Phosphate + H+ + Selenocystathionine | cytosol | 2.5.1.48 | - | -
rxn15166_c0: L-cystathionine L-homocysteine-lyase (deaminating; pyruvate-forming) | H2O + (2R)-2-azaniumyl-4-{[(2R)-2-azaniumyl-2-carboxylatoethyl]sulfanyl}butanoate → Pyruvate + NH3 + Homocysteine | cytosol | 4.4.1.13, 4.4.1.6, 4.4.1.8 | - | -
rxn09948_c0: O-succinylhomoserine lyase (methanethiol) | MTTL + O-Succinyl-L-homoserine → H+ + L-Methionine + Succinate | cytosol | 2.5.1.48 | - | -
rxn06282_c0: S-Alkyl-L-cysteine alkylthiol-lyase (deaminating) | H2O + H+ + S-Alkyl-L-cysteine → Pyruvate + NH3 + Alkyl thiol | cytosol | 4.4.1.13, 4.4.1.6, 4.4.1.8 | - | -
rxn06404_c0: RS-CH2-CH(NH3+)COO- thiol-lyase (deaminating) | H2O + H+ + S-Aryl-L-cysteine → Pyruvate + NH3 + RSH | cytosol | 4.4.1.13, 4.4.1.6, 4.4.1.8 | - | -